One subsystem of KBase model GCF_000204565.1, a genome-scale metabolic model of Clostridium botulinum BKT015925: 12 reactions and 5 genes.
The model file names no subsystems; reactions are grouped by the subsystem or pathway that their identifiers have in BiGG, VMH, KEGG or MetaCyc, so a group may be only a fragment of its pathway.

1. (S)-3-Hydroxyhexadecanoyl-CoA:NAD+ oxidoreductase, EC 1.1.1.211, 1.1.1.35
   NAD + (S)-3-Hydroxyhexadecanoyl-CoA ⇌ NADH + H+ + 3-Oxopalmitoyl-CoA  (cytosol)
   Genes: CBC4_RS11735 and CBC4_RS11105
   KEGG R04737

2. myristoyl-CoA:acetylCoA C-myristoyltransferase, EC 2.3.1.155, 2.3.1.16
   Acetyl-CoA + Myristoyl-CoA ⇌ CoA + 3-Oxopalmitoyl-CoA  (cytosol)
   Genes: CBC4_RS11730 and CBC4_RS06735 and CBC4_RS11405
   KEGG R03991

3. Hexanoyl-CoA:acetyl-CoA C-acyltransferase, EC 2.3.1.16
   Acetyl-CoA + Hexanoyl-CoA ⇌ CoA + 3-Oxooctanoyl-CoA  (cytosol)
   Genes: CBC4_RS11730 and CBC4_RS11405 and CBC4_RS06735
   KEGG R04747

4. (S)-Hydroxyoctanoyl-CoA:NAD+ oxidoreductase, EC 1.1.1.211, 1.1.1.35
   NAD + (S)-Hydroxyoctanoyl-CoA ⇌ NADH + H+ + 3-Oxooctanoyl-CoA  (cytosol)
   Genes: CBC4_RS11735 and CBC4_RS11105
   KEGG R04745

5. (S)-3-Hydroxytetradecanoyl-CoA:NAD+ oxidoreductase, EC 1.1.1.211, 1.1.1.35
   NAD + (S)-3-Hydroxytetradecanoyl-CoA ⇌ NADH + H+ + 3-Oxotetradecanoyl-CoA  (cytosol)
   Genes: CBC4_RS11735 and CBC4_RS11105
   KEGG R04739

6. Lauroyl-CoA:acetyl-CoA C-acyltransferase, EC 2.3.1.16
   Acetyl-CoA + Lauroyl-CoA ⇌ CoA + 3-Oxotetradecanoyl-CoA  (cytosol)
   Genes: CBC4_RS11730 and CBC4_RS06735 and CBC4_RS11405
   KEGG R03858

7. (S)-Hydroxydecanoyl-CoA:NAD+ oxidoreductase, EC 1.1.1.211, 1.1.1.35
   NAD + (S)-Hydroxydecanoyl-CoA ⇌ NADH + H+ + 3-Oxodecanoyl-CoA  (cytosol)
   Genes: CBC4_RS11735 and CBC4_RS11105
   KEGG R04743

8. Octanoyl-CoA:acetyl-CoA C-acyltransferase, EC 2.3.1.16
   Acetyl-CoA + Octanoyl-CoA ⇌ CoA + 3-Oxodecanoyl-CoA  (cytosol)
   Genes: CBC4_RS11730 and CBC4_RS11405 and CBC4_RS06735
   KEGG R03778

9. Decanoyl-CoA:acetyl-CoA C-acyltransferase, EC 2.3.1.16
   Acetyl-CoA + Decanoyl-CoA ⇌ CoA + 3-Oxododecanoyl-CoA  (cytosol)
   Genes: CBC4_RS11730 and CBC4_RS11405 and CBC4_RS06735
   KEGG R04742

10. (S)-3-Hydroxydodecanoyl-CoA:NAD+ oxidoreductase, EC 1.1.1.211, 1.1.1.35
   NAD + (S)-3-Hydroxydodecanoyl-CoA ⇌ NADH + H+ + 3-Oxododecanoyl-CoA  (cytosol)
   Genes: CBC4_RS11735 and CBC4_RS11105
   KEGG R04741

11. (S)-Hydroxyhexanoyl-CoA:NAD+ oxidoreductase, EC 1.1.1.211, 1.1.1.35
   NAD + (S)-Hydroxyhexanoyl-CoA ⇌ NADH + H+ + 3-Oxohexanoyl-CoA  (cytosol)
   Genes: CBC4_RS11735 and CBC4_RS11105
   KEGG R04748

12. butanoyl-CoA:acetyl-CoA C-butanoyltransferase, EC 2.3.1.16, 2.3.1.9
   Acetyl-CoA + Butyryl-CoA ⇌ CoA + 3-Oxohexanoyl-CoA  (cytosol)
   Genes: (CBC4_RS11730 and CBC4_RS11405 and CBC4_RS06735) or (CBC4_RS11730 and CBC4_RS11405 and CBC4_RS06735)
   KEGG R01177

Subsystem: Fatty acid elongation